One subsystem of Serinicoccus-marinus (paromita98/RECONSTRUCTION-OF-GENOME-SCALE-METABOLIC-MODEL), a genome-scale metabolic model of Serinicoccus marinus: 13 reactions and 5 genes.

- CTP + 2-C-methyl-D-erythritol4-phosphate <=> PPi + 4--cytidine5-diphospho-2-C-methyl-D-erythritol in the cytosol. CTP: 2-C-Methyl-D-erythritol 4-phosphate cytidylyltransferase (EC 2.7.7.60), no gene assigned.
- ATP + 4--cytidine5-diphospho-2-C-methyl-D-erythritol => H+ + ADP + 2-phospho-4--cytidine5-diphospho-2-C-methyl-D-erythritol in the cytosol. ATP:4-(Cytidine 5'-diphospho)-2-C-methyl-D-erythritol 2-phosphotransferase (EC 2.7.1.148), encoded by NZ_CP043808_1_532818_533726.
- 2-phospho-4--cytidine5-diphospho-2-C-methyl-D-erythritol => CMP + 2-C-methyl-D-erythritol2-4-cyclodiphosphate in the cytosol. 2-Phospho-4-(cytidine 5'-diphospho)-2-C-methyl-D-erythritol CMP-lyase (cyclizing) (EC 4.6.1.12), no gene assigned.
- 2-C-methyl-D-erythritol2-4-cyclodiphosphate + Protein dithiol => H2O + 1-Hydroxy-2-methyl-2-butenyl 4-diphosphate + Protein disulfide in the cytosol. (E)-4-hydroxy-3-methylbut-2-en-1-yl-diphosphate:protein-disulfide (EC 1.17.7.1, 1.17.4.3), encoded by NZ_CP043808_1_2076355_2075198.
- H+ + NADPH + 1-Hydroxy-2-methyl-2-butenyl 4-diphosphate => H2O + NADP + Isopentenyldiphosphate in the cytosol. isopentenyl-diphosphate:NAD(P)+ oxidoreductase (EC 1.17.7.4, 1.17.1.2), encoded by NZ_CP043808_1_2457792_2456854.
- Isopentenyldiphosphate <=> DMAPP in the cytosol. Isopentenyl-diphosphate delta3-delta2-isomerase (EC 5.3.3.2), no gene assigned.
- H2O + NAD + DMAPP => H+ + NADH + 1-Hydroxy-2-methyl-2-butenyl 4-diphosphate in the cytosol. 1-hydroxy-2-methyl-2-(E)-butenyl 4-diphosphate reductase (dmpp) (EC 1.17.7.4, 1.17.1.2), encoded by NZ_CP043808_1_2457792_2456854.
- H+ + NADPH + 1-Hydroxy-2-methyl-2-butenyl 4-diphosphate => H2O + NADP + DMAPP in the cytosol. dimethyallyl diphosphate:NADP+ oxidoreductase (EC 1.17.7.4, 1.17.1.2), encoded by NZ_CP043808_1_2457792_2456854.
- H+ + NADH + 1-Hydroxy-2-methyl-2-butenyl 4-diphosphate => H2O + NAD + Isopentenyldiphosphate in the cytosol. isopentenyl-diphosphate:NAD+ oxidoreductase (EC 1.17.7.4, 1.17.1.2), encoded by NZ_CP043808_1_2457792_2456854.
- 2 H+ + 2-C-methyl-D-erythritol2-4-cyclodiphosphate + 2 Reducedferredoxin => H2O + 1-Hydroxy-2-methyl-2-butenyl 4-diphosphate + 2 Oxidizedferredoxin in the cytosol. (E)-4-hydroxy-3-methylbut-2-enyl-diphosphate synthase (EC 1.17.7.3), encoded by NZ_CP043808_1_2076355_2075198.
- H+ + Pyruvate + Glyceraldehyde3-phosphate => CO2 + 1-deoxy-D-xylulose5-phosphate in the cytosol. 1-Deoxy-D-xylulose-5-phosphate pyruvate-lyase (carboxylating) (EC 2.2.1.7, 4.1.3.37), encoded by NZ_CP043808_1_1464077_1465939.
- NADP + 2-C-methyl-D-erythritol4-phosphate <=> H+ + NADPH + 1-deoxy-D-xylulose5-phosphate in the cytosol. 1-Deoxy-D-xylulose-5-phosphate isomeroreductase (EC 1.1.1.267), encoded by NZ_CP043808_1_2078976_2077801.
- Isopentenyl phosphate <=> DMAP in the cytosol. Isopentenyl phosphate isomerase (EC 5.3.3.2), no gene assigned.

Genes: NZ_CP043808_1_532818_533726, NZ_CP043808_1_1464077_1465939, NZ_CP043808_1_2078976_2077801, NZ_CP043808_1_2457792_2456854, NZ_CP043808_1_2076355_2075198

Subsystem: methylerythritol phosphate pathway II